Model Exported from COBRA Toolbox (hongzhonglu/yeast_GEM_multi_omics_analysis): Steroid biosynthesis
Organism: Saccharomyces cerevisiae S288C
27 reactions and 14 genes.

- oleoyl-CoA + episterol <=> CoA + episteryl oleate in the cytoplasm. acyl-CoA:sterol acyltransferase (oleoyl-CoA:episterol), ER membrane, encoded by ARE1.
- oleoyl-CoA + ergosterol => CoA + ergosteryl oleate in the cytoplasm. acyl-CoA:sterol acyltransferase (oleoyl-CoA:ergosterol), ER membrane, encoded by ARE1 or ARE2. rxnDirection curated (PR #227)
- oleoyl-CoA + fecosterol <=> CoA + fecosteryl oleate in the cytoplasm. acyl-CoA:sterol acyltransferase (oleoyl-CoA:fecosterol), ER membrane, encoded by ARE1.
- oleoyl-CoA + lanosterol => CoA + lanosteryl oleate in the cytoplasm. acyl-CoA:sterol acyltransferase (oleoyl-CoA:lanosterol), ER membrane, encoded by ARE1. rxnDirection curated (PR #227)
- oleoyl-CoA + zymosterol <=> CoA + zymosteryl oleate in the cytoplasm. acyl-CoA:sterol acyltransferase (oleoyl-CoA:zymosterol), ER membrane, encoded by ARE1.
- palmitoleoyl-CoA(4-) + episterol <=> CoA + episteryl palmitoleate in the cytoplasm. acyl-CoA:sterol acyltransferase (palmitoleoyl-CoA:episterol), ER membrane, encoded by ARE1.
- palmitoleoyl-CoA(4-) + ergosterol <=> CoA + ergosteryl palmitoleate in the cytoplasm. acyl-CoA:sterol acyltransferase (palmitoleoyl-CoA:ergosterol), ER membrane, encoded by ARE1 or ARE2.
- palmitoleoyl-CoA(4-) + fecosterol <=> CoA + fecosteryl palmitoleate in the cytoplasm. acyl-CoA:sterol acyltransferase (palmitoleoyl-CoA:fecosterol), ER membrane, encoded by ARE1.
- palmitoleoyl-CoA(4-) + lanosterol <=> CoA + lanosteryl palmitoleate in the cytoplasm. acyl-CoA:sterol acyltransferase (palmitoleoyl-CoA:lanosterol), ER membrane, encoded by ARE1.
- palmitoleoyl-CoA(4-) + zymosterol <=> CoA + zymosteryl palmitoleate in the cytoplasm. acyl-CoA:sterol acyltransferase (palmitoleoyl-CoA:zymosterol), ER membrane, encoded by ARE1.
- ergosta-5,7,22,24(28)-tetraen-3beta-ol + H+ + NADPH => ergosterol + NADP(+) in the cytoplasm. C-s24 sterol reductase, encoded by ERG4.
- (S)-2,3-epoxysqualene => lanosterol in the cytoplasm. lanosterol synthase, encoded by ERG7.
- 2 H+ + lanosterol + 3 NADPH + 3 oxygen => 4,4-dimethyl-5alpha-cholesta-8,14,24-trien-3beta-ol + formate + 4 H2O + 3 NADP(+) in the cytoplasm. cytochrome P450 lanosterol 14-alpha-demethylase (NADP), encoded by ERG11 and NCP1.
- 4,4-dimethyl-5alpha-cholesta-8,14,24-trien-3beta-ol + H+ + NADPH => 14-demethyllanosterol + NADP(+) in the cytoplasm. C-14 sterol reductase, encoded by ERG24.
- 14-demethyllanosterol + 5 H+ + 3 oxygen + 6 Ferrocytochrome b5 => 4beta-methylzymosterol-4alpha-carboxylic acid + 4 H2O + 6 Ferricytochrome b5 in the cytoplasm. C-4 sterol methyl oxidase (4,4-dimethylzymosterol), encoded by ERG25. model.S(601,217) curated (PR #222)
- 4beta-methylzymosterol-4alpha-carboxylic acid + NAD => 3-dehydro-4-methylzymosterol + CO2 + NADH in the cytoplasm. C-3 sterol dehydrogenase (4-methylzymosterol), encoded by ERG26. model.S(601,211) curated (PR #222)
- 3-dehydro-4-methylzymosterol + H+ + NADPH => 4alpha-methylzymosterol + NADP(+) in the cytoplasm. C-3 sterol keto reductase (4-methylzymosterol), encoded by ERG27.
- 4alpha-methylzymosterol + H+ + NADPH + oxygen => H2O + NADP(+) + zymosterol intermediate 1a in the cytoplasm. C-4 methyl sterol oxidase, encoded by ERG25.
- NADP(+) + zymosterol intermediate 1c => CO2 + NADPH + zymosterol intermediate 2 in the cytoplasm. C-3 sterol dehydrogenase, encoded by ERG26. model.S(601,210) curated (PR #222)
- H+ + NADPH + zymosterol intermediate 2 => NADP(+) + zymosterol in the cytoplasm. C-3 sterol keto reductase (zymosterol), encoded by ERG27.
- S-adenosyl-L-methionine + zymosterol => fecosterol + H+ + S-adenosyl-L-homocysteine in the cytoplasm. S-adenosyl-methionine delta-24-sterol-c-methyltransferase, encoded by ERG6.
- oxygen + S-adenosyl-L-methionine + zymosterol => ergosta-5,7,22,24(28)-tetraen-3beta-ol + H+ + 2 H2O + S-adenosyl-L-homocysteine in the cytoplasm. cholestenol delta-isomerase, lumped reaction, no gene assigned.
- H+ + NADPH + oxygen + zymosterol intermediate 1a => 2 H2O + NADP(+) + zymosterol intermediate 1b in the cytoplasm. C-4 methyl sterol oxidase, encoded by ERG25.
- NADPH + oxygen + zymosterol intermediate 1b => H2O + NADP(+) + zymosterol intermediate 1c in the cytoplasm. C-4 methyl sterol oxidase, encoded by ERG25. model.S(601,216) curated (PR #222)
- H+ + NADPH + oxygen + squalene => (S)-2,3-epoxysqualene + H2O + NADP(+) in the cytoplasm. squalene epoxidase (NADP), encoded by ERG1.
- 2 farnesyl diphosphate + H+ + NADPH => 2 diphosphate + NADP(+) + squalene in the cytoplasm. squalene synthase, encoded by ERG9.
- ergosterol + UDP-D-glucose => ergosterol 3-beta-D-glucoside + H+ + UDP in the cytoplasm. UDP-glucose:ergosterol glucosyltransferase, encoded by ATG26.

Genes: ARE1, ARE2, ERG24, ERG26, ERG27, ERG25, ERG4, ERG11, NCP1, ERG7, ERG6, ERG1, ERG9, ATG26